Transport in an organism or community that the file does not name
Subsystem of NT5014 (franciscozorrilla/melanie_screen_GEMs), a genome-scale metabolic model of an organism or community that the file does not name. It holds 59 reactions and 41 genes.
The model file names no subsystems; reactions are grouped by the subsystem or pathway that their identifiers have in BiGG, VMH, KEGG or MetaCyc, so a group may be only a fragment of its pathway.

- H+ [extracellular space] + 2-Phosphoglycolate [extracellular space] <=> 2-Phosphoglycolate [cytosol] + H+ [cytosol]. 2 Phosphoglycolate transport inout via proton symport, no gene assigned.
- Adenosine [extracellular space] + H+ [extracellular space] => Adenosine [cytosol] + H+ [cytosol]. Adenosine transport in via proton symport, encoded by NZ_DS499580_1_346.
- ATP [cytosol] + H2O [cytosol] + L-Alanine [extracellular space] => ADP [cytosol] + L-Alanine [cytosol] + H+ [cytosol] + Phosphate [cytosol]. L-alanine transport via ABC system, encoded by NZ_DS499579_1_270.
- L-Asparagine [extracellular space] + H+ [extracellular space] <=> L-Asparagine [cytosol] + H+ [cytosol]. L asparagine reversible transport via proton symport, no gene assigned.
- ATP [cytosol] + Calcium [cytosol] + H2O [cytosol] => ADP [cytosol] + H+ [cytosol] + Phosphate [cytosol] + Calcium [extracellular space]. Calcium efflux  via ABC system (EC 3.6.3, 3.6.3.8), encoded by NZ_DS499581_1_47.
- ATP [cytosol] + Cadmium [cytosol] + H2O [cytosol] => ADP [cytosol] + H+ [cytosol] + Phosphate [cytosol] + Cadmium [extracellular space]. Cadmium transport out via ABC system (EC 3.6.3.46), encoded by NZ_DS499580_1_221.
- H+ [extracellular space] + L-Citrulline [extracellular space] <=> L-Citrulline [cytosol] + H+ [cytosol]. Citrulline reversible transport via proton symport, no gene assigned.
- ATP [cytosol] + Cu2+ [cytosol] + H2O [cytosol] => ADP [cytosol] + H+ [cytosol] + Phosphate [cytosol] + Cu2+ [extracellular space]. Copper export via ATPase (EC 3.6.3.4), encoded by NZ_DS499577_1_435.
- Cys-Gly [extracellular space] + H+ [extracellular space] => Cys-Gly [cytosol] + H+ [cytosol]. Cys Gly transport in via symport, no gene assigned.
- Cytidine [extracellular space] + H+ [extracellular space] => Cytidine [cytosol] + H+ [cytosol]. Cytidine transport in via proton symport, encoded by NZ_DS499580_1_346.
- Dodecanoate (n-C12:0) [periplasm] + H+ [periplasm] => Dodecanoate (n-C12:0) [cytosol] + H+ [cytosol]. Dodecanoate transport via proton symport, no gene assigned.
- H+ [extracellular space] + Dextrin [extracellular space] => H+ [cytosol] + Dextrin [cytosol]. Dextrin transport in via proton symport, no gene assigned.
- ATP [cytosol] + H2O [cytosol] + Fe2+ [extracellular space] => ADP [cytosol] + Fe2+ [cytosol] + H+ [cytosol] + Phosphate [cytosol]. Iron (II) transport via ABC system, encoded by NZ_DS499577_1_263 or NZ_DS499577_1_392.
- ATP [cytosol] + H2O [cytosol] + 2 Citrate [extracellular space] + Fe3+ [extracellular space] => ADP [cytosol] + 2 Citrate [cytosol] + Fe3+ [cytosol] + H+ [cytosol] + Phosphate [cytosol]. Iron  III  dicitrate transport via ABC system, encoded by NZ_DS499577_1_364 or NZ_DS499580_1_58 or (NZ_DS499579_1_143 and NZ_DS499579_1_144) or (NZ_DS499579_1_142 and NZ_DS499579_1_143 and NZ_DS499579_1_144).
- D-Galactose [extracellular space] + H+ [extracellular space] => D-Galactose [cytosol] + H+ [cytosol]. D galactose transport in via proton symport, encoded by NZ_DS499577_1_169.
- Phosphoenolpyruvate [cytosol] + Galactitol [extracellular space] => Galactitol 1-phosphate [cytosol] + Pyruvate [cytosol]. Galactitol transport via PEP:Pyr PTS, no gene assigned.
- D-Glucuronate [extracellular space] + H+ [extracellular space] <=> D-Glucuronate [cytosol] + H+ [cytosol]. D-glucuronate transport via proton symport, reversible, no gene assigned.
- ATP [cytosol] + H2O [cytosol] + L-Glutamine [extracellular space] => ADP [cytosol] + L-Glutamine [cytosol] + H+ [cytosol] + Phosphate [cytosol]. L-glutamine transport via ABC system (EC 3.6.3.21), encoded by NZ_DS499577_1_1076 or NZ_DS499577_1_386 or NZ_DS499579_1_230.
- ATP [cytosol] + H2O [cytosol] + L-Glutamate [extracellular space] => ADP [cytosol] + L-Glutamate [cytosol] + H+ [cytosol] + Phosphate [cytosol]. L-glutamate transport via ABC system (EC 3.6.3.21), encoded by NZ_DS499577_1_1076.
- H+ [periplasm] + Hexadecanoate (n-C16:0) [periplasm] => H+ [cytosol] + Hexadecanoate (n-C16:0) [cytosol]. Hexadecanoate transport via proton symport, encoded by NZ_DS499577_1_400 or NZ_DS499581_1_60.
- H+ [extracellular space] + L-Histidine [extracellular space] <=> H+ [cytosol] + L-Histidine [cytosol]. L histidine reversible transport via proton symport, no gene assigned.
- H+ [extracellular space] + 4-Hydroxyphenylacetate [extracellular space] <=> H+ [cytosol] + 4-Hydroxyphenylacetate [cytosol]. Ydroxyphenylacetate transport in via proton symporter, no gene assigned.
- ATP [cytosol] + H2O [cytosol] + L-Isoleucine [extracellular space] => ADP [cytosol] + H+ [cytosol] + L-Isoleucine [cytosol] + Phosphate [cytosol]. L-isoleucine transport via ABC system, encoded by NZ_DS499579_1_270.
- H+ [extracellular space] + Inosine [extracellular space] => H+ [cytosol] + Inosine [cytosol]. Inosine transport in via proton symport, encoded by NZ_DS499580_1_346.
- ATP [cytosol] + H2O [cytosol] + L-Leucine [extracellular space] => ADP [cytosol] + H+ [cytosol] + L-Leucine [cytosol] + Phosphate [cytosol]. L-leucine transport via ABC system, encoded by NZ_DS499579_1_270.
- ATP [cytosol] + H2O [cytosol] + Maltose [extracellular space] => ADP [cytosol] + H+ [cytosol] + Maltose [cytosol] + Phosphate [cytosol]. Maltose transport via ABC system (EC 3.6.3.19), encoded by NZ_DS499579_1_335.
- ATP [cytosol] + H2O [cytosol] + Maltoheptaose [extracellular space] => ADP [cytosol] + H+ [cytosol] + Maltoheptaose [cytosol] + Phosphate [cytosol]. MALTHPabc, no gene assigned.
- ATP [cytosol] + H2O [cytosol] + Maltohexaose [extracellular space] => ADP [cytosol] + H+ [cytosol] + Maltohexaose [cytosol] + Phosphate [cytosol]. Maltohexaose transport via ABC system, encoded by NZ_DS499579_1_335.
- ATP [cytosol] + H2O [cytosol] + Maltotriose [extracellular space] => ADP [cytosol] + H+ [cytosol] + Maltotriose [cytosol] + Phosphate [cytosol]. Maltotriose transport via ABC system (EC 3.6.3), encoded by NZ_DS499579_1_335.
- H+ [extracellular space] + D-Mannose 1-phosphate [extracellular space] <=> H+ [cytosol] + D-Mannose 1-phosphate [cytosol]. MAN1P transport inout via proton symport, no gene assigned.
- ATP [cytosol] + H2O [cytosol] + L-Methionine [extracellular space] => ADP [cytosol] + H+ [cytosol] + L-Methionine [cytosol] + Phosphate [cytosol]. L-methionine transport via ABC system, encoded by NZ_DS499579_1_174 or NZ_DS499579_1_230.
- Magnesium [extracellular space] => Magnesium [cytosol]. Magnesium transport in/out via permease (no H+), encoded by NZ_DS499577_1_67.
- ATP [cytosol] + H2O [cytosol] + Mn2+ [extracellular space] => ADP [cytosol] + H+ [cytosol] + Mn2+ [cytosol] + Phosphate [cytosol]. Manganese transport via ABC system (EC 3.6.3.35), encoded by NZ_DS499579_1_335 or (NZ_DS499579_1_237 and NZ_DS499579_1_238 and NZ_DS499579_1_305).
- ATP [cytosol] + H2O [cytosol] + Methanesulfonate [extracellular space] => ADP [cytosol] + H+ [cytosol] + Methanesulfonate [cytosol] + Phosphate [cytosol]. Methanesulfonate transport via ABC system, encoded by NZ_DS499577_1_428.
- 4 H+ [cytosol] + Sodium [cytosol] + NADH [cytosol] + Ubiquinone-8 [cytosol] => NAD+ [cytosol] + Ubiquinol-8 [cytosol] + 3 H+ [periplasm] + Sodium [periplasm]. NADH: quinone oxidoreductas, NQR-type, encoded by NZ_DS499577_1_335 and NZ_DS499577_1_336 and NZ_DS499577_1_338 and NZ_DS499577_1_339 and NZ_DS499577_1_340.
- Sodium [cytosol] + 2 H+ [extracellular space] => 2 H+ [cytosol] + Sodium [extracellular space]. Sodium proton antiporter (H:NA is 2), encoded by NZ_DS499581_1_28.
- H+ [periplasm] + Octadecanoate (n-C18:0) [periplasm] => H+ [cytosol] + Octadecanoate (n-C18:0) [cytosol]. Octadecanoate transport via proton symport, no gene assigned.
- H+ [periplasm] + Octadecenoate (n-C18:1) [periplasm] => H+ [cytosol] + Octadecenoate (n-C18:1) [cytosol]. Octadecenoate transport via proton symport, no gene assigned.
- H+ [extracellular space] + Phenylacetic acid [extracellular space] <=> H+ [cytosol] + Phenylacetic acid [cytosol]. PACt2r, no gene assigned.
- Phthiocerol dimycocerosate A (Mtb) [cytosol] => Phthiocerol dimycocerosate A (Mtb) [extracellular space]. Pdima translocase, no gene assigned.
- ATP [cytosol] + H2O [cytosol] + Phosphate [extracellular space] => ADP [cytosol] + H+ [cytosol] + 2 Phosphate [cytosol]. Phosphate transport via ABC system (EC 3.6.3.27), encoded by NZ_DS499577_1_228 or NZ_DS499579_1_270.
- ATP [cytosol] + H2O [cytosol] + Putrescine [extracellular space] => ADP [cytosol] + H+ [cytosol] + Phosphate [cytosol] + Putrescine [cytosol]. Putrescine transport via ABC system (EC 3.6.3.31), encoded by NZ_DS499579_1_335.
- ATP [cytosol] + H2O [cytosol] + D-Ribose [extracellular space] => ADP [cytosol] + H+ [cytosol] + Phosphate [cytosol] + D-Ribose [cytosol]. D-ribose transport via ABC system (EC 3.6.3.17), encoded by NZ_DS499579_1_335.
- 3 H+ [cytosol] + NAD+ [cytosol] + Ferredoxin (reduced form 4:2) [cytosol] => NADH [cytosol] + 2 H+ [extracellular space] + Ferredoxin (oxidized form 4:2) [cytosol]. Ferredoxin:NAD oxidoreductase ( 2 protons traslocation), encoded by NZ_DS499579_1_55 and NZ_DS499579_1_56 and NZ_DS499579_1_57 and NZ_DS499579_1_58 and NZ_DS499579_1_59 and NZ_DS499579_1_60.
- H+ [extracellular space] + Sulfate [extracellular space] => H+ [cytosol] + Sulfate [cytosol]. Sulfate transport in via proton symport, encoded by NZ_DS499579_1_102.
- ATP [cytosol] + H2O [cytosol] + Spermidine [extracellular space] => ADP [cytosol] + H+ [cytosol] + Phosphate [cytosol] + Spermidine [cytosol]. Spermidine transport via ABC system (EC 3.6.3.31), encoded by NZ_DS499579_1_335.
- Sulfur [extracellular space] <=> Sulfur [cytosol]. Sulfur diffusion, spontaneous (no gene).
- ATP [cytosol] + H2O [cytosol] + Sulfate [extracellular space] => ADP [cytosol] + H+ [cytosol] + Phosphate [cytosol] + Sulfate [cytosol]. Sulfate transport via ABC system (EC 3.6.3.25), encoded by NZ_DS499579_1_335.
- H+ [extracellular space] + Thymidine [extracellular space] => H+ [cytosol] + Thymidine [cytosol]. Thymidine transport in via proton symport, encoded by NZ_DS499580_1_346.
- H+ [extracellular space] + Thymine [extracellular space] <=> H+ [cytosol] + Thymine [cytosol]. Thymine transport inout via proton symport, no gene assigned.
- H+ [extracellular space] + L-Threonine [extracellular space] <=> H+ [cytosol] + L-Threonine [cytosol]. L threonine reversible transport via proton symport, encoded by NZ_DS499579_1_219.
- ATP [cytosol] + H2O [cytosol] + Thiosulfate [extracellular space] => ADP [cytosol] + H+ [cytosol] + Phosphate [cytosol] + Thiosulfate [cytosol]. Thiosulfate transport via ABC system (EC 3.6.3.25), encoded by NZ_DS499579_1_335.
- H+ [periplasm] + Tetradecanoate (n-C14:0) [periplasm] => H+ [cytosol] + Tetradecanoate (n-C14:0) [cytosol]. Tetradecanoate transport via proton symport, no gene assigned.
- ATP [cytosol] + H2O [cytosol] + L-Valine [extracellular space] => ADP [cytosol] + H+ [cytosol] + Phosphate [cytosol] + L-Valine [cytosol]. L-valine transport via ABC system, encoded by NZ_DS499579_1_270.
- ATP [cytosol] + H2O [cytosol] + Zinc [extracellular space] => ADP [cytosol] + H+ [cytosol] + Phosphate [cytosol] + Zinc [cytosol]. Zinc transport via ABC system (EC 3.6.3.5), encoded by NZ_DS499579_1_335 or (NZ_DS499579_1_237 and NZ_DS499579_1_238 and NZ_DS499579_1_305).
- ATP [cytosol] + H2O [cytosol] + R Acetoin [extracellular space] => ADP [cytosol] + H+ [cytosol] + Phosphate [cytosol] + R Acetoin [cytosol]. Acetoin transport via ABC system, encoded by NZ_DS499577_1_1076 and NZ_DS499577_1_622.
- ATP [cytosol] + H2O [cytosol] + R Acetoin [cytosol] => ADP [cytosol] + H+ [cytosol] + Phosphate [cytosol] + R Acetoin [extracellular space]. Acetoin efflux  via ABC system, encoded by NZ_DS499577_1_1076 and NZ_DS499577_1_622.
- ATP [cytosol] + H2O [cytosol] + Co2+ [extracellular space] => ADP [cytosol] + Co2+ [cytosol] + H+ [cytosol] + Phosphate [cytosol]. Cobalt transport via ABC system, encoded by NZ_DS499579_1_230.
- Co2+ [cytosol] <=> Co2+ [extracellular space]. Cobalt (Co+2) transport via diffusion (extracellular to cytoplasm), encoded by NZ_DS499577_1_67.

Genes: NZ_DS499577_1_1076, NZ_DS499577_1_622, NZ_DS499580_1_346, NZ_DS499579_1_270, NZ_DS499581_1_47, NZ_DS499580_1_221, NZ_DS499579_1_230, NZ_DS499577_1_67, NZ_DS499577_1_435, NZ_DS499577_1_263, NZ_DS499577_1_392, NZ_DS499577_1_364, NZ_DS499580_1_58, NZ_DS499579_1_143, NZ_DS499579_1_144, NZ_DS499579_1_142, NZ_DS499577_1_169, NZ_DS499577_1_386, NZ_DS499577_1_400, NZ_DS499581_1_60, NZ_DS499579_1_335, NZ_DS499579_1_174, NZ_DS499579_1_237, NZ_DS499579_1_238, NZ_DS499579_1_305, NZ_DS499577_1_428, NZ_DS499577_1_335, NZ_DS499577_1_336, NZ_DS499577_1_338, NZ_DS499577_1_339, NZ_DS499577_1_340, NZ_DS499581_1_28, NZ_DS499577_1_228, NZ_DS499579_1_55, NZ_DS499579_1_56, NZ_DS499579_1_57, NZ_DS499579_1_58, NZ_DS499579_1_59, NZ_DS499579_1_60, NZ_DS499579_1_102, NZ_DS499579_1_219